A KEGG organism pathway
Organism: Paenibacillus polymyxa Sb3-1 (Prokaryotes > Bacteria > Bacilli > Paenibacillus)
Projected from a reference pathway through KEGG orthologs, so not all of it need apply to this organism.

[Reactions]
- L-Glutamate => L-Glutamyl 5-phosphate. ATP + L-Glutamate <=> ADP + L-Glutamyl 5-phosphate (R00239, EC 2.7.2.11). Catalysed by glutamate 5-kinase: RE92_22390.
- L-Glutamyl 5-phosphate => L-Glutamate 5-semialdehyde. L-Glutamate 5-semialdehyde + Orthophosphate + NADP+ <=> L-Glutamyl 5-phosphate + NADPH + H+ (R03313, EC 1.2.1.41). Catalysed by glutamate-5-semialdehyde dehydrogenase: proA (RE92_22385).

Name of this pathway: Carbapenem biosynthesis - Paenibacillus polymyxa Sb3-1
KEGG pathway ppoy00332
Class: Metabolism > Biosynthesis of other secondary metabolites
